AGORA2 Moraxella catarrhalis 46P47B1: Pentose and glucuronate interconversions
Organism: Moraxella catarrhalis 46P47B1
6 reactions and 8 genes.
Reactions are grouped by the subsystem they have in other AGORA2 strains.

1. arabinose-5-phosphate isomerase, EC 5.3.1.13
   D-ribulose 5-phosphate(2-) ⇌ D-Arabinose 5-phosphate  (cytoplasm)
   Genes: E9M_RS07250
   MetaNetX MNXR300

2. D ribose aldose ketose isomerase
   D-ribose ⇌ D-ribulose  (cytoplasm)
   Genes: E9M_RS07430
   MetaNetX MNXR71594

3. D-Galactono-1,4-lactone hydroxyacylhydrolase
   gamma-D-Galactonolactone + H2O ⇌ D-Galactonate + H+  (cytoplasm)
   Genes: WP_003657021.1

4. L-ribulose-5-phosphate 3-epimerase
   L-Ribulose 5-phosphate ⇌ L-Xylulose 5-phosphate  (cytoplasm)
   Genes: 857578.3.1124_38.peg
   MetaNetX MNXR5347

5. UDPglucoseNAD+ oxidoreductase, EC 1.1.1.22
   H2O + 2 NAD+ + UDPglucose ⇌ 3 H+ + 2 NADH + UDP-D-glucuronate  (cytoplasm)
   Genes: E9M_RS03815 or WP_003663456.1
   MetaNetX MNXR70030

6. xylose isomerase, EC 5.3.1.5
   aldehydo-D-xylose ⇌ D-xylulose  (cytoplasm)
   Genes: WP_003663457.1 or E9M_RS03820
   MetaNetX MNXR93714

Genes: E9M_RS07250, E9M_RS07430, WP_003657021.1, 857578.3.1124_38.peg, E9M_RS03815, WP_003663456.1, WP_003663457.1, E9M_RS03820